EMBL GEMs Mycoplasma hyosynoviae NPL7: Oxidative Phosphorylation
Organism: Mycoplasma hyosynoviae NPL7
6 reactions and 3 genes.
The model file names no subsystems; reactions are grouped by the subsystem or pathway that their identifiers have in BiGG, VMH, KEGG or MetaCyc, so a group may be only a fragment of its pathway.

- ATP [cytosol] + H2O [cytosol] + Calcium [extracellular space] -> ADP [cytosol] + Calcium [cytosol] + H+ [cytosol] + Phosphate [cytosol]. Calcium transport via ABC system (EC 3.6.3.8), encoded by WP_080696054.1.
- 4 H+ [cytosol] + 0.5 O2 [cytosol] + Ubiquinol-8 [cytosol] -> H2O [cytosol] + Ubiquinone-8 [cytosol] + 4 H+ [periplasm]. Cytochrome oxidase bo3 (ubiquinol-8: 4 protons) (periplasm), no gene assigned.
- L-Lactate + Ubiquinone-8 -> Pyruvate + Ubiquinol-8 in the cytosol. L-Lactate dehydrogenase (ubiquinone) (EC 1.1.2.3), no gene assigned.
- L-Lactate + Menaquinone 8 -> Menaquinol 8 + Pyruvate in the cytosol. L-Lactate dehydrogenase (menaquinone) (EC 1.1.2.3), no gene assigned.
- NADH [cytosol] + NADP+ [cytosol] + 2 H+ [extracellular space] -> 2 H+ [cytosol] + NAD+ [cytosol] + NADPH [cytosol]. NAD(P) transhydrogenase (EC 1.6.1.1), no gene assigned.
- H+ + NADPH + Oxidized thioredoxin -> NADP+ + Reduced thioredoxin in the cytosol. Thioredoxin reductase (NADPH) (EC 1.8.1.9), encoded by WP_036444643.1 or WP_036444894.1.